Model Exported from COBRA Toolbox (emilpaulitz/PCM): Riboflavin metabolism
Organism: an organism or community that the file does not name
12 reactions and 5 genes.

- 4 H2O, water + Guanosine triphosphate <-> 2 Orthophosphate + Formate + H+, proton + 2,5-Diamino-6-(5-phospho-D-ribosylamino)pyrimidin-4(3H)-one in the chloroplast. GTP 7,8-8,9-dihydrolase (diphosphate-forming) (EC 3.5.4.25), encoded by ATTsu_0_5G62990.
- H2O, water + 5-Amino-6-(5'-phospho-D-ribitylamino)uracil <-> Orthophosphate + 2 H+, proton + 5-Amino-6-(1-D-ribitylamino)uracil in the chloroplast. 5-amino-6-(5-phospho-D-ribitylamino)uracil phosphohydrolase (EC 3.1.3.104), encoded by ATTsu_0_4G18850.
- H+, proton + Ribulose 5-phosphate -> Formate + L-3,4-Dihydroxybutan-2-one 4-phosphate in the chloroplast. D-ribulose 5-phosphate formate-lyase (L-3,4-dihydroxybutan-2-one 4-phosphate-forming) (EC 4.1.99.12), encoded by ATTsu_0_5G62990.
- 5-Amino-6-(1-D-ribitylamino)uracil + L-3,4-Dihydroxybutan-2-one 4-phosphate <-> 2 H2O, water + Orthophosphate + 2 H+, proton + 6,7-Dimethyl-8-(D-ribityl)lumazine in the chloroplast. lumazine synthase; 2.5.1.78, no gene assigned.
- H2O, water + H+, proton + 2,5-Diamino-6-(5-phospho-D-ribosylamino)pyrimidin-4(3H)-one -> Ammonia + 5-Amino-6-(5'-phosphoribosylamino)uracil in the chloroplast. diaminohydroxyphosphoribosylaminopyrimidine deaminase; 3.5.4.26, encoded by ATTsu_0_4G28170.
- NADPH + H+, proton + 5-Amino-6-(5'-phosphoribosylamino)uracil -> NADP+ + 5-Amino-6-(5'-phospho-D-ribitylamino)uracil in the chloroplast. aminodioxyphosphoribosylaminopyrimidine reductase; 1.1.1.193, encoded by ATTsu_0_4G28170.
- H2O, water + FAD; Flavin adenine dinucleotide -> Adenosine 5-monophosphate + 2 H+, proton + FMN; Riboflavin-5-phosphate in the chloroplast. FAD nucleotidohydrolase; 3.6.1.18, encoded by ATTsu_0_2G41190.
- Adenosine 5-triphosphate + H+, proton + FMN; Riboflavin-5-phosphate -> Diphosphate, Pyrophosphate + FAD; Flavin adenine dinucleotide in the chloroplast. FAD synthase; 2.7.7.2, no gene assigned.
- NADPH + H+, proton + FAD; Flavin adenine dinucleotide <-> NADP+ + FADH2 in the chloroplast. FADH2:NADP+ oxidoreductase (EC 1.5.1.30, 1.5.1.45), encoded by unknown gene. Added for modeling purpose. Some way of activating FAD must be present
- Adenosine 5-triphosphate + H+, proton + Riboflavin -> Adenosine 5-diphosphate + FMN; Riboflavin-5-phosphate in the chloroplast. riboflavin kinase; 2.7.1.26, no gene assigned.
- 2 6,7-Dimethyl-8-(D-ribityl)lumazine -> 5-Amino-6-(1-D-ribitylamino)uracil + Riboflavin in the chloroplast. riboflavin synthase; 2.5.1.9, encoded by ATTsu_0_2G20550.
- Riboflavin [chloroplast] -> Riboflavin [cytosol]. riboflavin transporter, no gene assigned. Riboflavin produced in chloroplasts and metabolized in plastid, cytosol, mitochondrion according to Sandoval et al 2008 ( 10.1074/jbc.M803416200 )

Genes: ATTsu_0_5G62990, ATTsu_0_4G18850, ATTsu_0_4G28170, ATTsu_0_2G20550, ATTsu_0_2G41190